AGORA2 Parabacteroides johnsonii DSM 18315: Tyrosine metabolism
Organism: Parabacteroides johnsonii DSM 18315
4 reactions and 8 genes.
Reactions are grouped by the subsystem they have in other AGORA2 strains.

reaction | equation | compartment | EC | gene rule | PMID
L_AROND: Arogenate dehydrogenase (NAD+) | L-Arogenate + NAD+ <=> CO2 + NADH + L-tyrosine | cytoplasm | 1.3.1.43 | 537006.5.968_24.peg | -
TYRTA: Tyrosine Transaminase | 2-Oxoglutarate + L-tyrosine <=> 3-(4-hydroxyphenyl)pyruvate + L-glutamate | cytoplasm | 2.6.1.1, 2.6.1.5, 2.6.1.57, 2.6.1.9 | 537006.5.1277_20.peg or 537006.5.1769_21.peg or 537006.5.2640_21.peg or 537006.5.3601_21.peg or 537006.5.706_21.peg or 537006.5.970_16_21.peg or 537006.5.970_16_21.peg | -
PPND: prephenate dehydrogenase | NAD+ + Prephenate => 3-(4-hydroxyphenyl)pyruvate + CO2 + NADH | cytoplasm | 1.3.1.12 | 537006.5.968_24.peg | -
PPND2: PrephenateNADP+ oxidoreductase(decarboxylating) | NADP+ + Prephenate => 3-(4-hydroxyphenyl)pyruvate + CO2 + NADPH | cytoplasm | 1.3.1.13 | 537006.5.peg.968 | -

Genes: 537006.5.968_24.peg, 537006.5.peg.968, 537006.5.1277_20.peg, 537006.5.1769_21.peg, 537006.5.2640_21.peg, 537006.5.3601_21.peg, 537006.5.706_21.peg, 537006.5.970_16_21.peg